One subsystem of EMBL GEMs Pyramidobacter piscolens W5455, a genome-scale metabolic model of Pyramidobacter piscolens W5455: 82 reactions and 44 genes.
The model file names no subsystems; reactions are grouped by the subsystem or pathway that their identifiers have in BiGG, VMH, KEGG or MetaCyc, so a group may be only a fragment of its pathway.

reaction | equation | compartment | EC | gene rule | PMID
1,2 diacylglycerol transport via flipping (periplasm to cytoplasm, n-C12:0) | 1,2-Diacyl-sn-glycerol (didodecanoyl, n-C12:0) [periplasm] -> 1,2-Diacyl-sn-glycerol (didodecanoyl, n-C12:0) [cytosol] | several | - | - | -
1,2 diacylglycerol transport via flipping (periplasm to cytoplasm, n-C14:0) | 1,2-Diacyl-sn-glycerol (ditetradecanoyl, n-C14:0) [periplasm] -> 1,2-Diacyl-sn-glycerol (ditetradecanoyl, n-C14:0) [cytosol] | several | - | - | -
1,2 diacylglycerol transport via flipping (periplasm to cytoplasm, n-C14:1) | 1,2-Diacyl-sn-glycerol (ditetradec-7-enoyl, n-C14:1) [periplasm] -> 1,2-Diacyl-sn-glycerol (ditetradec-7-enoyl, n-C14:1) [cytosol] | several | - | - | -
1,2 diacylglycerol transport via flipping (periplasm to cytoplasm, n-C16:0) | 1,2-Diacyl-sn-glycerol (dihexadecanoyl, n-C16:0) [periplasm] -> 1,2-Diacyl-sn-glycerol (dihexadecanoyl, n-C16:0) [cytosol] | several | - | - | -
1,2 diacylglycerol transport via flipping (periplasm to cytoplasm, n-C16:1) | 1,2-Diacyl-sn-glycerol (dihexadec-9-enoyl, n-C16:1) [periplasm] -> 1,2-Diacyl-sn-glycerol (dihexadec-9-enoyl, n-C16:1) [cytosol] | several | - | - | -
1,2 diacylglycerol transport via flipping (periplasm to cytoplasm, n-C18:0) | 1,2-Diacyl-sn-glycerol (dioctadecanoyl, n-C18:0) [periplasm] -> 1,2-Diacyl-sn-glycerol (dioctadecanoyl, n-C18:0) [cytosol] | several | - | - | -
1,2 diacylglycerol transport via flipping (periplasm to cytoplasm, n-C18:1) | 1,2-Diacyl-sn-glycerol (dioctadec-11-enoyl, n-C18:1) [periplasm] -> 1,2-Diacyl-sn-glycerol (dioctadec-11-enoyl, n-C18:1) [cytosol] | several | - | - | -
2-Acyl-sn-glycero-3-phosphoglycerol (n-C14:1) transporter via facilitated diffusion (periplasm) | 2-Acyl-sn-glycero-3-phosphoglycerol (n-C14:1) [periplasm] -> 2-Acyl-sn-glycero-3-phosphoglycerol (n-C14:1) [cytosol] | several | - | - | -
H+/Isovalerate symport (periplasm) | H+ [periplasm] + 3-Methylbutanoic acid [periplasm] -> H+ [cytosol] + 3-Methylbutanoic acid [cytosol] | several | - | - | -
Acetoacetate transport via proton symport  (periplasm) | Acetoacetate [periplasm] + H+ [periplasm] <-> Acetoacetate [cytosol] + H+ [cytosol] | several | - | WP_009165929.1 | -
Acetate reversible transport via proton symport (periplasm) | Acetate [periplasm] + H+ [periplasm] <-> Acetate [cytosol] + H+ [cytosol] | several | - | MWL86_RS12470 [WP_009163863_1] | -
Adenine transport via proton symport (reversible) (periplasm) | Adenine [periplasm] + H+ [periplasm] <-> Adenine [cytosol] + H+ [cytosol] | several | - | MWL86_RS08735 [WP_009163813_1] | -
D-alanyl-D-alanine (DalaDala) transport via ABC system (periplasm) | ATP [cytosol] + H2O [cytosol] + D-Alanyl-D-alanine [periplasm] -> ADP [cytosol] + D-Alanyl-D-alanine [cytosol] + H+ [cytosol] + Phosphate [cytosol] | several | - | (MWL86_RS01105 [WP_009163638_1] and MWL86_RS01500 [WP_009164435_1] and MWL86_RS06430 [WP_009165883_1] and WP_009165884.1 and MWL86_RS01480 [WP_040550436_1]) or (MWL86_RS01500 [WP_009164435_1] and MWL86_RS03730 [WP_009164791_1] and MWL86_RS06430 [WP_009165883_1] and WP_009165884.1 and MWL86_RS01480 [WP_040550436_1]) | -
L-alanine transport in via sodium symport (periplasm) | L-Alanine [periplasm] + Sodium [periplasm] -> L-Alanine [cytosol] + Sodium [cytosol] | several | - | MWL86_RS09070 [WP_009166132_1] | -
L-asparagine reversible transport via proton symport (periplasm) | L-Asparagine [periplasm] + H+ [periplasm] <-> L-Asparagine [cytosol] + H+ [cytosol] | several | - | - | -
Aspartate transport via proton symport (2 H) (periplasm) | L-Aspartate [periplasm] + 2 H+ [periplasm] -> L-Aspartate [cytosol] + 2 H+ [cytosol] | several | - | MWL86_RS12470 [WP_009163863_1] | -
L-aspartate transport in via proton symport (periplasm) | L-Aspartate [periplasm] + H+ [periplasm] -> L-Aspartate [cytosol] + H+ [cytosol] | several | - | WP_009166078.1 | -
Butyrate transport via proton symport, reversible (periplasm) | Butyrate (n-C4:0) [periplasm] + H+ [periplasm] <-> Butyrate (n-C4:0) [cytosol] + H+ [cytosol] | several | - | WP_009165929.1 | -
L-Cysteinylglycine (Cys-Gly) transport via ABC system (periplasm) | ATP [cytosol] + H2O [cytosol] + Cys-Gly [periplasm] -> ADP [cytosol] + Cys-Gly [cytosol] + H+ [cytosol] + Phosphate [cytosol] | several | - | (MWL86_RS01105 [WP_009163638_1] and MWL86_RS01500 [WP_009164435_1] and MWL86_RS06430 [WP_009165883_1] and WP_009165884.1 and MWL86_RS01480 [WP_040550436_1]) or (MWL86_RS01500 [WP_009164435_1] and MWL86_RS03730 [WP_009164791_1] and MWL86_RS06430 [WP_009165883_1] and WP_009165884.1 and MWL86_RS01480 [WP_040550436_1]) | -
Cytosine transport in via proton symport (periplasm) | Cytosine [periplasm] + H+ [periplasm] -> Cytosine [cytosol] + H+ [cytosol] | several | - | MWL86_RS12410 [WP_009166064_1] | -
Copper transport via ABC system (periplasm) | ATP [cytosol] + H2O [cytosol] + Cu2+ [periplasm] -> ADP [cytosol] + Cu2+ [cytosol] + H+ [cytosol] + Phosphate [cytosol] | several | 3.6.3.4 | MWL86_RS11105 [WP_009163873_1] and MWL86_RS06405 [WP_009165878_1] and MWL86_RS06410 [WP_009165879_1] | -
D-alanine transport in via proton symport (periplasm) | D-Alanine [periplasm] + H+ [periplasm] -> D-Alanine [cytosol] + H+ [cytosol] | several | - | - | -
2-dehydro-3-deoxy-D-gluconate transport via proton symport, reversible (periplasm) | 2-Dehydro-3-deoxy-D-gluconate [periplasm] + H+ [periplasm] <-> 2-Dehydro-3-deoxy-D-gluconate [cytosol] + H+ [cytosol] | several | - | WP_009165941.1 | -
Formaldehyde transport via diffusion (periplasm) | Formaldehyde [periplasm] <-> Formaldehyde [cytosol] | several | - | none (spontaneous) | -
Iron (III) transport via ABC system (GTP) (periplasm) | GTP [cytosol] + H2O [cytosol] + Fe3+ [periplasm] -> Fe3+ [cytosol] + GDP [cytosol] + H+ [cytosol] + Phosphate [cytosol] | several | - | WP_009164365.1 | -
Enterochelin transport (secretion) | Enterochelin [cytosol] + H+ [periplasm] -> H+ [cytosol] + Enterochelin [periplasm] | several | - | - | -
Fumarate transport via proton symport (2 H) (periplasm) | Fumarate [periplasm] + 2 H+ [periplasm] -> Fumarate [cytosol] + 2 H+ [cytosol] | several | - | MWL86_RS12470 [WP_009163863_1] | -
L-glutamine transport via ABC system (periplasm) | ATP [cytosol] + H2O [cytosol] + L-Glutamine [periplasm] -> ADP [cytosol] + L-Glutamine [cytosol] + H+ [cytosol] + Phosphate [cytosol] | several | 3.6.3.21 | MWL86_RS05070 [WP_009164619_1] and WP_009164649.1 | -
L-glutamate transport via proton symport, reversible (periplasm) | L-Glutamate [periplasm] + H+ [periplasm] <-> L-Glutamate [cytosol] + H+ [cytosol] | several | - | WP_009166078.1 | -
Glycolate transport via proton symport, reversible (periplasm) | Glycolate [periplasm] + H+ [periplasm] <-> Glycolate [cytosol] + H+ [cytosol] | several | - | MWL86_RS00930 [WP_009163662_1] | -
Glycerol transport via channel (periplasm) | Glycerol [cytosol] <-> Glycerol [periplasm] | several | - | none (spontaneous) | -
Glycine transport in via sodium symport (periplasm) | Glycine [periplasm] + Sodium [periplasm] -> Glycine [cytosol] + Sodium [cytosol] | several | - | MWL86_RS09070 [WP_009166132_1] | -
Guanine transport in via proton symport (periplasm) | Guanine [periplasm] + H+ [periplasm] -> Guanine [cytosol] + H+ [cytosol] | several | - | MWL86_RS08735 [WP_009163813_1] | -
H2O transport via diffusion (periplasm) | H2O [periplasm] <-> H2O [cytosol] | several | - | WP_009164082.1 (can also be spontaneous) | -
Hexanoate transport via proton symport, reversible (periplasm) | H+ [periplasm] + Hexanoate (n-C6:0) [periplasm] <-> H+ [cytosol] + Hexanoate (n-C6:0) [cytosol] | several | - | WP_009165929.1 | -
L-histidine transport via ABC system (periplasm) | ATP [cytosol] + H2O [cytosol] + L-Histidine [periplasm] -> ADP [cytosol] + H+ [cytosol] + L-Histidine [cytosol] + Phosphate [cytosol] | several | 3.6.3.21 | MWL86_RS05070 [WP_009164619_1] and WP_009164649.1 | -
Hypoxanthine transport in via proton symport (periplasm) | H+ [periplasm] + Hypoxanthine [periplasm] -> H+ [cytosol] + Hypoxanthine [cytosol] | several | - | MWL86_RS08735 [WP_009163813_1] | -
KDO(2)-lipid IV A transport via ABC system (periplasm) | ATP [cytosol] + H2O [cytosol] + KDO(2)-lipid IV(A) [cytosol] -> ADP [cytosol] + H+ [cytosol] + Phosphate [cytosol] + KDO(2)-lipid IV(A) [periplasm] | several | - | WP_009164304.1 | -
L-lysine transport via ABC system (periplasm) | ATP [cytosol] + H2O [cytosol] + L-Lysine [periplasm] -> ADP [cytosol] + H+ [cytosol] + L-Lysine [cytosol] + Phosphate [cytosol] | several | 3.6.3.21 | MWL86_RS05070 [WP_009164619_1] and WP_009164649.1 | -
Malate transport via proton symport (2 H) (periplasm) | 2 H+ [periplasm] + L-Malate [periplasm] -> 2 H+ [cytosol] + L-Malate [cytosol] | several | - | MWL86_RS12470 [WP_009163863_1] | -
Phosphatidate transport via ABC system (n-C12:0, periplasm) | ATP [cytosol] + H2O [cytosol] + 1,2-didodecanoyl-sn-glycerol 3-phosphate [cytosol] -> ADP [cytosol] + H+ [cytosol] + Phosphate [cytosol] + 1,2-didodecanoyl-sn-glycerol 3-phosphate [periplasm] | several | - | WP_009164304.1 | -
Phosphatidate transport via ABC system (n-C14:0, periplasm) | ATP [cytosol] + H2O [cytosol] + 1,2-ditetradecanoyl-sn-glycerol 3-phosphate [cytosol] -> ADP [cytosol] + H+ [cytosol] + Phosphate [cytosol] + 1,2-ditetradecanoyl-sn-glycerol 3-phosphate [periplasm] | several | - | WP_009164304.1 | -
Phosphatidate transport via ABC system (n-C14:1, periplasm) | ATP [cytosol] + H2O [cytosol] + 1,2-ditetradec-7-enoyl-sn-glycerol 3-phosphate [cytosol] -> ADP [cytosol] + H+ [cytosol] + Phosphate [cytosol] + 1,2-ditetradec-7-enoyl-sn-glycerol 3-phosphate [periplasm] | several | - | WP_009164304.1 | -
Phosphatidate transport via ABC system (n-C16:0, periplasm) | ATP [cytosol] + H2O [cytosol] + 1,2-dihexadecanoyl-sn-glycerol 3-phosphate [cytosol] -> ADP [cytosol] + H+ [cytosol] + Phosphate [cytosol] + 1,2-dihexadecanoyl-sn-glycerol 3-phosphate [periplasm] | several | - | WP_009164304.1 | -
Phosphatidate transport via ABC system (n-C16:1, periplasm) | ATP [cytosol] + H2O [cytosol] + 1,2-dihexadec-9-enoyl-sn-glycerol 3-phosphate [cytosol] -> ADP [cytosol] + H+ [cytosol] + Phosphate [cytosol] + 1,2-dihexadec-9-enoyl-sn-glycerol 3-phosphate [periplasm] | several | - | WP_009164304.1 | -
Phosphatidate transport via ABC system (n-C18:0, periplasm) | ATP [cytosol] + H2O [cytosol] + 1,2-dioctadecanoyl-sn-glycerol 3-phosphate [cytosol] -> ADP [cytosol] + H+ [cytosol] + Phosphate [cytosol] + 1,2-dioctadecanoyl-sn-glycerol 3-phosphate [periplasm] | several | - | WP_009164304.1 | -
Phosphatidate transport via ABC system (n-C18:1, periplasm) | ATP [cytosol] + H2O [cytosol] + 1,2-dioctadec-11-enoyl-sn-glycerol 3-phosphate [cytosol] -> ADP [cytosol] + H+ [cytosol] + Phosphate [cytosol] + 1,2-dioctadec-11-enoyl-sn-glycerol 3-phosphate [periplasm] | several | - | WP_009164304.1 | -
Phosphatidylethanolamine transport via ABC system (n-C12:0, periplasm) | ATP [cytosol] + H2O [cytosol] + Phosphatidylethanolamine (didodecanoyl, n-C12:0) [cytosol] -> ADP [cytosol] + H+ [cytosol] + Phosphate [cytosol] + Phosphatidylethanolamine (didodecanoyl, n-C12:0) [periplasm] | several | - | WP_009164304.1 | -
Phosphatidylethanolamine transport via ABC system (n-C14:0, periplasm) | ATP [cytosol] + H2O [cytosol] + Phosphatidylethanolamine (ditetradecanoyl, n-C14:0) [cytosol] -> ADP [cytosol] + H+ [cytosol] + Phosphate [cytosol] + Phosphatidylethanolamine (ditetradecanoyl, n-C14:0) [periplasm] | several | - | WP_009164304.1 | -
Phosphatidylethanolamine transport via ABC system (n-C14:1, periplasm) | ATP [cytosol] + H2O [cytosol] + Phosphatidylethanolamine (ditetradec-7-enoyl, n-C14:1) [cytosol] -> ADP [cytosol] + H+ [cytosol] + Phosphate [cytosol] + Phosphatidylethanolamine (ditetradec-7-enoyl, n-C14:1) [periplasm] | several | - | WP_009164304.1 | -
Phosphatidylethanolamine transport via ABC system (n-C16:0, periplasm) | ATP [cytosol] + H2O [cytosol] + Phosphatidylethanolamine (dihexadecanoyl, n-C16:0) [cytosol] -> ADP [cytosol] + H+ [cytosol] + Phosphate [cytosol] + Phosphatidylethanolamine (dihexadecanoyl, n-C16:0) [periplasm] | several | - | WP_009164304.1 | -
Phosphatidylethanolamine transport via ABC system (n-C16:1, periplasm) | ATP [cytosol] + H2O [cytosol] + Phosphatidylethanolamine (dihexadec-9enoyl, n-C16:1) [cytosol] -> ADP [cytosol] + H+ [cytosol] + Phosphate [cytosol] + Phosphatidylethanolamine (dihexadec-9enoyl, n-C16:1) [periplasm] | several | - | WP_009164304.1 | -
Phosphatidylethanolamine transport via ABC system (n-C18:0, periplasm) | ATP [cytosol] + H2O [cytosol] + Phosphatidylethanolamine (dioctadecanoyl, n-C18:0) [cytosol] -> ADP [cytosol] + H+ [cytosol] + Phosphate [cytosol] + Phosphatidylethanolamine (dioctadecanoyl, n-C18:0) [periplasm] | several | - | WP_009164304.1 | -
Phosphatidylethanolamine transport via ABC system (n-C18:1, periplasm) | ATP [cytosol] + H2O [cytosol] + Phosphatidylethanolamine (dioctadec-11-enoyl, n-C18:1) [cytosol] -> ADP [cytosol] + H+ [cytosol] + Phosphate [cytosol] + Phosphatidylethanolamine (dioctadec-11-enoyl, n-C18:1) [periplasm] | several | - | WP_009164304.1 | -
Phosphatidylglycerol transport via ABC system (n-C12:0, periplasm) | ATP [cytosol] + H2O [cytosol] + Phosphatidylglycerol (didodecanoyl, n-C12:0) [cytosol] -> ADP [cytosol] + H+ [cytosol] + Phosphate [cytosol] + Phosphatidylglycerol (didodecanoyl, n-C12:0) [periplasm] | several | - | WP_009164304.1 | -
Phosphatidylglycerol transport via ABC system (n-C14:0, periplasm) | ATP [cytosol] + H2O [cytosol] + Phosphatidylglycerol (ditetradecanoyl, n-C14:0) [cytosol] -> ADP [cytosol] + H+ [cytosol] + Phosphate [cytosol] + Phosphatidylglycerol (ditetradecanoyl, n-C14:0) [periplasm] | several | - | WP_009164304.1 | -
Phosphatidylglycerol transport via ABC system (n-C14:1, periplasm) | ATP [cytosol] + H2O [cytosol] + Phosphatidylglycerol (ditetradec-7-enoyl, n-C14:1) [cytosol] -> ADP [cytosol] + H+ [cytosol] + Phosphate [cytosol] + Phosphatidylglycerol (ditetradec-7-enoyl, n-C14:1) [periplasm] | several | - | WP_009164304.1 | -
Phosphatidylglycerol transport via ABC system (n-C16:0, periplasm) | ATP [cytosol] + H2O [cytosol] + Phosphatidylglycerol (dihexadecanoyl, n-C16:0) [cytosol] -> ADP [cytosol] + H+ [cytosol] + Phosphate [cytosol] + Phosphatidylglycerol (dihexadecanoyl, n-C16:0) [periplasm] | several | - | WP_009164304.1 | -
Phosphatidylglycerol transport via ABC system (n-C16:1, periplasm) | ATP [cytosol] + H2O [cytosol] + Phosphatidylglycerol (dihexadec-9-enoyl, n-C16:1) [cytosol] -> ADP [cytosol] + H+ [cytosol] + Phosphate [cytosol] + Phosphatidylglycerol (dihexadec-9-enoyl, n-C16:1) [periplasm] | several | - | WP_009164304.1 | -
Phosphatidylglycerol transport via ABC system (n-C18:0, periplasm) | ATP [cytosol] + H2O [cytosol] + Phosphatidylglycerol (dioctadecanoyl, n-C18:0) [cytosol] -> ADP [cytosol] + H+ [cytosol] + Phosphate [cytosol] + Phosphatidylglycerol (dioctadecanoyl, n-C18:0) [periplasm] | several | - | WP_009164304.1 | -
Phosphatidylglycerol transport via ABC system (n-C18:1, periplasm) | ATP [cytosol] + H2O [cytosol] + Phosphatidylglycerol (dioctadec-11-enoyl, n-C18:1) [cytosol] -> ADP [cytosol] + H+ [cytosol] + Phosphate [cytosol] + Phosphatidylglycerol (dioctadec-11-enoyl, n-C18:1) [periplasm] | several | - | WP_009164304.1 | -
Phosphatidylglycerophosphate transport via ABC system (n-C12:0, periplasm) | ATP [cytosol] + H2O [cytosol] + Phosphatidylglycerophosphate (didodecanoyl, n-C12:0) [cytosol] -> ADP [cytosol] + H+ [cytosol] + Phosphate [cytosol] + Phosphatidylglycerophosphate (didodecanoyl, n-C12:0) [periplasm] | several | - | WP_009164304.1 | -
Phosphatidylglycerophosphate transport via ABC system (n-C14:0, periplasm) | ATP [cytosol] + H2O [cytosol] + Phosphatidylglycerophosphate (ditetradecanoyl, n-C14:0) [cytosol] -> ADP [cytosol] + H+ [cytosol] + Phosphate [cytosol] + Phosphatidylglycerophosphate (ditetradecanoyl, n-C14:0) [periplasm] | several | - | WP_009164304.1 | -
Phosphatidylglycerophosphate transport via ABC system (n-C14:1, periplasm) | ATP [cytosol] + H2O [cytosol] + Phosphatidylglycerophosphate (ditetradec-7-enoyl, n-C14:1) [cytosol] -> ADP [cytosol] + H+ [cytosol] + Phosphate [cytosol] + Phosphatidylglycerophosphate (ditetradec-7-enoyl, n-C14:1) [periplasm] | several | - | WP_009164304.1 | -
Phosphatidylglycerophosphate transport via ABC system (n-C16:0, periplasm) | ATP [cytosol] + H2O [cytosol] + Phosphatidylglycerophosphate (dihexadecanoyl, n-C16:0) [cytosol] -> ADP [cytosol] + H+ [cytosol] + Phosphate [cytosol] + Phosphatidylglycerophosphate (dihexadecanoyl, n-C16:0) [periplasm] | several | - | WP_009164304.1 | -
Phosphatidylglycerophosphate transport via ABC system (n-C16:1, periplasm) | ATP [cytosol] + H2O [cytosol] + Phosphatidylglycerophosphate (dihexadec-9-enoyl, n-C16:1) [cytosol] -> ADP [cytosol] + H+ [cytosol] + Phosphate [cytosol] + Phosphatidylglycerophosphate (dihexadec-9-enoyl, n-C16:1) [periplasm] | several | - | WP_009164304.1 | -
Phosphatidylglycerophosphate transport via ABC system (n-C18:0, periplasm) | ATP [cytosol] + H2O [cytosol] + Phosphatidylglycerophosphate (dioctadecanoyl, n-C18:0) [cytosol] -> ADP [cytosol] + H+ [cytosol] + Phosphate [cytosol] + Phosphatidylglycerophosphate (dioctadecanoyl, n-C18:0) [periplasm] | several | - | WP_009164304.1 | -
Phosphatidylglycerophosphate transport via ABC system (n-C18:1, periplasm) | ATP [cytosol] + H2O [cytosol] + Phosphatidylglycerophosphate (dioctadec-11-enoyl, n-C18:1) [cytosol] -> ADP [cytosol] + H+ [cytosol] + Phosphate [cytosol] + Phosphatidylglycerophosphate (dioctadec-11-enoyl, n-C18:1) [periplasm] | several | - | WP_009164304.1 | -
Protoheme transport via ABC system (periplasm) | ATP [cytosol] + H2O [cytosol] + Protoheme [cytosol] -> ADP [cytosol] + H+ [cytosol] + Phosphate [cytosol] + Protoheme [periplasm] | several | 3.6.3.41 | WP_009165472.1 and WP_009165501.1 and WP_009165502.1 | -
Pantothenate sodium symporter (periplasm) | Sodium [periplasm] + (R)-Pantothenate [periplasm] -> Sodium [cytosol] + (R)-Pantothenate [cytosol] | several | - | panF [WP_009163947_1] | -
Inorganic diphosphatase (one proton translocation) (periplasm) | H2O [cytosol] + Diphosphate [cytosol] -> 2 Phosphate [cytosol] + H+ [periplasm] | several | 3.6.1.1 | WP_009165514.1 | -
Putrescine transport via ABC system (periplasm) | ATP [cytosol] + H2O [cytosol] + Putrescine [periplasm] -> ADP [cytosol] + H+ [cytosol] + Phosphate [cytosol] + Putrescine [cytosol] | several | 3.6.3.31 | WP_009163988.1 | -
D-ribose transport via ABC system (periplasm) | ATP [cytosol] + H2O [cytosol] + D-Ribose [periplasm] -> ADP [cytosol] + H+ [cytosol] + Phosphate [cytosol] + D-Ribose [cytosol] | several | 3.6.3.17 | WP_009163567.1 | -
Succinate transport via proton symport (2 H) (periplasm) | 2 H+ [periplasm] + Succinate [periplasm] -> 2 H+ [cytosol] + Succinate [cytosol] | several | - | MWL86_RS12470 [WP_009163863_1] | -
L-arginine transport via ABC system (periplasm) | ATP [cytosol] + H2O [cytosol] + L-Arginine [periplasm] -> ADP [cytosol] + L-Arginine [cytosol] + H+ [cytosol] + Phosphate [cytosol] | several | 3.6.3.21 | MWL86_RS05070 [WP_009164619_1] and WP_009164649.1 | -
L-arginine transport out via proton antiport (cytoplasm to periplasm) | L-Arginine [cytosol] + H+ [periplasm] -> H+ [cytosol] + L-Arginine [periplasm] | several | - | - | -
L-cysteine uptake via ABC system (periplasm) | ATP [cytosol] + H2O [cytosol] + L-Cysteine [periplasm] -> ADP [cytosol] + L-Cysteine [cytosol] + H+ [cytosol] + Phosphate [cytosol] | several | 3.6.3.21 | WP_009165529.1 and MWL86_RS11750 [WP_009165652_1] and WP_050768890.1 | -
L-cysteine export via facilitated transport | L-Cysteine [cytosol] -> L-Cysteine [periplasm] | several | - | MWL86_RS12450 [WP_009163867_1] or WP_009164600.1 | -
Glutathione export via ABC system (cytoplasm to periplasm) | ATP [cytosol] + Reduced glutathione [cytosol] + H2O [cytosol] -> ADP [cytosol] + H+ [cytosol] + Phosphate [cytosol] + Reduced glutathione [periplasm] | several | - | - | -
Reduced glutathione via ABC system (periplasm) | ATP [cytosol] + H2O [cytosol] + Reduced glutathione [periplasm] -> ADP [cytosol] + Reduced glutathione [cytosol] + H+ [cytosol] + Phosphate [cytosol] | several | - | (MWL86_RS01080 [WP_009163643_1] and WP_009163859.1 and WP_009163860.1 and WP_009164548.1) or (WP_009163856.1 and WP_009163859.1 and WP_009163860.1 and WP_009164548.1) or (WP_009163856.1 and WP_009163860.1 and WP_009164548.1 and MWL86_RS03730 [WP_009164791_1]) | -
Indole transport via proton symport, irreversible (periplasm) | H+ [cytosol] + Indole [cytosol] -> H+ [periplasm] + Indole [periplasm] | several | - | WP_009165114.1 or WP_083798228.1 or (MWL86_RS07985 [WP_009165983_1] and WP_009166210.1) or (MWL86_RS07985 [WP_009165983_1] and WP_009166210.1 and WP_009166211.1) | -
Indole transport via proton symport, reversible (periplasm) | H+ [periplasm] + Indole [periplasm] <-> H+ [cytosol] + Indole [cytosol] | several | - | - | -

Genes: WP_009165929.1, MWL86_RS12470, MWL86_RS08735, MWL86_RS01105, MWL86_RS01500, MWL86_RS06430, WP_009165884.1, MWL86_RS01480, MWL86_RS03730, MWL86_RS09070, MWL86_RS05070, WP_009164649.1, WP_009166078.1, MWL86_RS12410, MWL86_RS11105, MWL86_RS06405, MWL86_RS06410, WP_009165529.1, MWL86_RS11750, WP_050768890.1, MWL86_RS12450, WP_009164600.1, WP_009165941.1, WP_009164365.1, MWL86_RS00930, MWL86_RS01080, WP_009163859.1, WP_009163860.1, WP_009164548.1, WP_009163856.1, WP_009164082.1, WP_009165114.1, WP_083798228.1, MWL86_RS07985, WP_009166210.1, WP_009166211.1, WP_009164304.1, WP_009165472.1, WP_009165501.1, WP_009165502.1, panF, WP_009165514.1, WP_009163988.1, WP_009163567.1

Subsystem: Transport, Inner Membrane